Cardiolipin Biosynthesis CL(20:2(11Z,14Z)/20:5(5Z,8Z,11Z,14Z,17Z)/18:0/16:0) (PW343200)

Organism: Mus musculus
Category: Metabolic
Propagated by homology from PW253328

Summary
Cardiolipin (CL) is an important component of the inner mitochondrial membrane where it constitutes about 20% of the total lipid composition. It is essential for the optimal function of numerous enzymes that are involved in mitochondrial energy metabolism (Wikipedia). Cardiolipin biosynthesis occurs mainly in the mitochondria, but there also exists an alternative synthesis route for CDP-diacylglycerol that takes place in the endoplasmic reticulum. This second route may supplement this pathway. All membrane-localized enzymes are coloured dark green in the image. First, dihydroxyacetone phosphate (or glycerone phosphate) from glycolysis is used by the cytosolic enzyme glycerol-3-phosphate dehydrogenase [NAD(+)] to synthesize sn-glycerol 3-phosphate. Second, the mitochondrial outer membrane enzyme glycerol-3-phosphate acyltransferase esterifies an acyl-group to the sn-1 position of sn-glycerol 3-phosphate to form 1-acyl-sn-glycerol 3-phosphate (lysophosphatidic acid or LPA). Third, the enzyme 1-acyl-sn-glycerol-3-phosphate acyltransferase converts LPA into phosphatidic acid (PA or 1,2-diacyl-sn-glycerol 3-phosphate) by esterifying an acyl-group to the sn-2 position of the glycerol backbone. PA is then transferred to the inner mitochondrial membrane to continue cardiolipin synthesis. Fourth, magnesium-dependent phosphatidate cytidylyltransferase catalyzes the conversion of PA into CDP-diacylglycerol. Fifth, CDP-diacylglycerol--glycerol-3-phosphate 3-phosphatidyltransferase synthesizes phosphatidylglycerophosphate (PGP). Sixth, phosphatidylglycerophosphatase and protein-tyrosine phosphatase dephosphorylates PGP to form phosphatidylglycerol (PG). Last, cardiolipin synthase catalyzes the synthesis of cardiolipin by transferring a phosphatidyl group from a second CDP-diacylglycerol to PG. It requires a divalent metal cation cofactor.

Reactions among these elements
1. Dihydroxyacetone phosphate + NADH => Glycerol 3-phosphate + NAD; catalyst: Glycerol-3-phosphate dehydrogenase [NAD(+)], cytoplasmic (Gpd1)
2. Eicosadienoyl-CoA + Glycerol 3-phosphate => Coenzyme A + LysoPA(20:2(11Z,14Z)/0:0); catalyst: Glycerol-3-phosphate acyltransferase (Gpam)
3. LysoPA(20:2(11Z,14Z)/0:0) + Eicosapentaenoyl-CoA => Coenzyme A + PA(20:2(11Z,14Z)/20:5(5Z,8Z,11Z,14Z,17Z)); catalyst: 1-Acyl-sn-glycerol-3-phosphate acyltransferase epsilon

Proteins
Glycerol-3-phosphate dehydrogenase [NAD(+)], cytoplasmic (Gpd1, P13707); Glycerol-3-phosphate dehydrogenase [NAD(+)], cytoplasmic (Gpd1, Q5DTS5); 1-Acyl-sn-glycerol-3-phosphate acyltransferase epsilon (Agpat5, Q9D1E8); 1-acyl-sn-glycerol-3-phosphate acyltransferase epsilon (Agpat5, Q8CGN6); Phosphatidate cytidylyltransferase 2 (Cds2, Q99L43); Phosphatidate cytidylyltransferase 2 (Cds2, Q6NSU1); CDP-diacylglycerol--glycerol-3-phosphate 3-phosphatidyltransferase, mitochondrial (Pgs1, Q8BHF7); CDP-diacylglycerol--glycerol-3-phosphate 3-phosphatidyltransferase, mitochondrial (Pgs1, Q8R4R7); Phosphatidylglycerophosphatase and protein-tyrosine phosphatase 1 (Ptpmt1, Q66GT5); Phosphatidylglycerophosphatase and protein-tyrosine phosphatase 1 (Ptpmt1, Q9D622); Glycerol-3-phosphate acyltransferase; Cardiolipin synthase

Genes in the diagram
Gpam, Crls1

Metabolites
CDP-DG(18:0/16:0); Coenzyme A; Cytidine monophosphate; Cytidine triphosphate; Dihydroxyacetone phosphate; Eicosadienoyl-CoA; Eicosapentaenoyl-CoA; Glycerol 3-phosphate; Hydrogen Ion; LysoPA(20:2(11Z,14Z)/0:0); NAD; NADH; PA(20:2(11Z,14Z)/20:5(5Z,8Z,11Z,14Z,17Z)); PG(16:0/16:0); Phosphate; Pyrophosphate; Water